# Metabolic pathways - Eutrema salsugineum (saltwater cress) (part 9 of 15)
KEGG pathway eus01100
Organism: Eutrema salsugineum (saltwater cress) (Eukaryotes > Plants > Eudicots > Mustard family)
Genes are placed on KEGG's reference pathway by orthology. The organism may not use every step.

## Further reactions
  5-Hydroxy-L-tryptophan <=> Serotonin. 5-Hydroxy-L-tryptophan <=> Serotonin + CO2 (R02701, EC 4.1.1.28). Catalysed by aromatic-L-amino-acid/L-tryptophan decarboxylase: EUTSA_v10001969mg, EUTSA_v10011066mg.
  3,4-Dihydroxy-L-phenylalanine <=> Dopamine. 3,4-Dihydroxy-L-phenylalanine <=> Dopamine + CO2 (R02080, EC 4.1.1.28). Catalysed by aromatic-L-amino-acid/L-tryptophan decarboxylase: EUTSA_v10001969mg, EUTSA_v10011066mg.
  Adenylyl sulfate <=> 3'-Phosphoadenylyl sulfate. ATP + Adenylyl sulfate <=> ADP + 3'-Phosphoadenylyl sulfate (R00509, EC 2.7.1.25). Catalysed by adenylylsulfate kinase: EUTSA_v10004693mg, EUTSA_v10021488mg, EUTSA_v10022805mg, EUTSA_v10025861mg; 3'-phosphoadenosine 5'-phosphosulfate synthase: EUTSA_v10003175mg, EUTSA_v10007448mg, EUTSA_v10020675mg, EUTSA_v10025125mg.
  2,5-Dioxopentanoate <=> 2-Oxoglutarate. 2,5-Dioxopentanoate + NADP+ + H2O <=> 2-Oxoglutarate + NADPH + H+ (R00264, EC 1.2.1.3). Catalysed by aldehyde dehydrogenase (NAD+): EUTSA_v10007303mg, EUTSA_v10010271mg, EUTSA_v10011438mg, EUTSA_v10020345mg, EUTSA_v10022980mg, EUTSA_v10024844mg, EUTSA_v10025045mg.
  GMP <=> Guanosine. GMP + H2O <=> Guanosine + Orthophosphate (R01227, EC 3.1.3.5). Catalysed by 5'/3'-nucleotidase: EUTSA_v10018692mg, EUTSA_v10025783mg.
  Canthaxanthin <=> Phoenicoxanthin. Canthaxanthin + 2 Reduced ferredoxin + H+ + Oxygen <=> Phoenicoxanthin + 2 Oxidized ferredoxin + H2O (R07568, EC 1.14.15.24). Catalysed by beta-carotene 3-hydroxylase: EUTSA_v10014816mg, EUTSA_v10025794mg.
  Phoenicoxanthin <=> Astaxanthin. Phoenicoxanthin + 2 Reduced ferredoxin + H+ + Oxygen <=> Astaxanthin + 2 Oxidized ferredoxin + H2O (R07572, EC 1.14.15.24). Catalysed by beta-carotene 3-hydroxylase: EUTSA_v10014816mg, EUTSA_v10025794mg.
  L-Arogenate <=> L-Tyrosine. L-Arogenate + NADP+ <=> L-Tyrosine + CO2 + NADPH + H+ (R00733, EC 1.3.1.78). Catalysed by arogenate dehydrogenase (NADP+), plant: EUTSA_v10008067mg, EUTSA_v10020287mg.
  alpha-D-Glucose 6-phosphate <=> D-Glucose 1-phosphate. D-Glucose 1-phosphate <=> alpha-D-Glucose 6-phosphate (R00959, EC 5.4.2.2). Catalysed by phosphoglucomutase: EUTSA_v10007178mg, EUTSA_v10012968mg, EUTSA_v10018328mg.
  Phosphatidyl-N-methylethanolamine <=> Phosphatidyl-N-dimethylethanolamine. S-Adenosyl-L-methionine + Phosphatidyl-N-methylethanolamine <=> S-Adenosyl-L-homocysteine + Phosphatidyl-N-dimethylethanolamine (R03424, EC 2.1.1.71). Catalysed by phosphatidyl-N-methylethanolamine N-methyltransferase: EUTSA_v10019243mg.
  Phosphatidyl-N-dimethylethanolamine <=> Phosphatidylcholine. S-Adenosyl-L-methionine + Phosphatidyl-N-dimethylethanolamine <=> S-Adenosyl-L-homocysteine + Phosphatidylcholine (R01320, EC 2.1.1.71). Catalysed by phosphatidyl-N-methylethanolamine N-methyltransferase: EUTSA_v10019243mg.
  L-Glutamate 5-semialdehyde <=> L-Glutamate. L-Glutamate 5-semialdehyde + NADP+ + H2O <=> L-Glutamate + NADPH + H+ (R13148, EC 1.2.1.88). Catalysed by 1-pyrroline-5-carboxylate dehydrogenase: EUTSA_v10003935mg.
  N-Acetyl-D-glucosamine <=> N-Acetyl-D-glucosamine 6-phosphate. ATP + N-Acetyl-D-glucosamine <=> ADP + N-Acetyl-D-glucosamine 6-phosphate (R01201, EC 2.7.1.59). Catalysed by N-acetylglucosamine kinase: EUTSA_v10008046mg.
  D-Mannose <=> D-Mannose 6-phosphate. ATP + D-Mannose <=> ADP + D-Mannose 6-phosphate (R01326, EC 2.7.1.1). Catalysed by hexokinase: EUTSA_v10001968mg, EUTSA_v10011415mg, EUTSA_v10011426mg, EUTSA_v10020562mg, EUTSA_v10027262mg.
  Lactosylceramide <=> Globotriaosylceramide. UDP-D-galactose + Lactosylceramide <=> UDP + Globotriaosylceramide (R05960, EC 2.4.1.228). Catalysed by lactosylceramide 4-alpha-galactosyltransferase: EUTSA_v10015400mg, EUTSA_v10016818mg, EUTSA_v10017675mg, EUTSA_v10022431mg, EUTSA_v10023465mg.
  UDP-glucuronate <=> UDP-D-galacturonate (R01385, EC 5.1.3.6). Catalysed by UDP-glucuronate 4-epimerase: EUTSA_v10001454mg, EUTSA_v10002521mg, EUTSA_v10025193mg, EUTSA_v10028667mg, EUTSA_v10028672mg.
  Hexadecanoic acid <=> Palmitoyl-CoA. ATP + Hexadecanoic acid + CoA <=> AMP + Palmitoyl-CoA + Diphosphate (R01280, EC 6.2.1.3). Catalysed by long-chain-fatty-acid---CoA ligase: EUTSA_v10001346mg, EUTSA_v10001739mg, EUTSA_v10002409mg, EUTSA_v10002419mg, EUTSA_v10011292mg, EUTSA_v10018213mg, EUTSA_v10020181mg, EUTSA_v10023330mg, EUTSA_v10024478mg, EUTSA_v10024614mg, EUTSA_v10025070mg, EUTSA_v10029385mg.
  Ubiquinone + NADH + H+ => Ubiquinol + NAD+. Ubiquinone + NADH + H+ + 4 H+ <=> Ubiquinol + NAD+ + 4 H+ (R11945, EC 7.1.1.2). Catalysed by NADH-ubiquinone oxidoreductase chain 2: EUTSA_v10015951mg; NADH-ubiquinone oxidoreductase chain 4: EUTSA_v10015949mg; NADH-ubiquinone oxidoreductase chain 4L: EUTSA_v10023053mg; NADH-ubiquinone oxidoreductase chain 6: EUTSA_v10029192mg; NADH dehydrogenase (ubiquinone) Fe-S protein 1: EUTSA_v100276401m; NADH dehydrogenase (ubiquinone) Fe-S protein 2: EUTSA_v10028891mg; NADH dehydrogenase (ubiquinone) Fe-S protein 3: EUTSA_v10002997mg, EUTSA_v10022839mg; NADH dehydrogenase (ubiquinone) Fe-S protein 7: EUTSA_v10014642mg; NADH dehydrogenase (ubiquinone) Fe-S protein 8: EUTSA_v10008714mg, EUTSA_v10019110mg; NADH dehydrogenase (ubiquinone) flavoprotein 1: EUTSA_v10013394mg; NADH dehydrogenase (ubiquinone) flavoprotein 2: EUTSA_v10028900mg; NAD(P)H-quinone oxidoreductase subunit 1: ndhA (ASK66_gp010); NAD(P)H-quinone oxidoreductase subunit 2: ndhB (ASK66_gp005), ndhB (ASK66_gp021); NAD(P)H-quinone oxidoreductase subunit 3: ndhC (ASK66_gp062), EUTSA_v10010825mg; NAD(P)H-quinone oxidoreductase subunit 4: ndhD (ASK66_gp015); NAD(P)H-quinone oxidoreductase subunit 4L: ndhE (ASK66_gp013); NAD(P)H-quinone oxidoreductase subunit 5: ndhF (ASK66_gp018); NAD(P)H-quinone oxidoreductase subunit 6: ndhG (ASK66_gp012); NAD(P)H-quinone oxidoreductase subunit H: ndhH (ASK66_gp009); NAD(P)H-quinone oxidoreductase subunit I: ndhI (ASK66_gp011); NAD(P)H-quinone oxidoreductase subunit J: ndhJ (ASK66_gp064), EUTSA_v10010993mg; NAD(P)H-quinone oxidoreductase subunit K: ndhK (ASK66_gp063), EUTSA_v10011105mg.
  Ubiquinone + Succinate <=> Ubiquinol + Fumarate (R13223, EC 1.3.5.1). Catalysed by succinate dehydrogenase (ubiquinone) flavoprotein subunit: EUTSA_v10003821mg, EUTSA_v10022591mg; succinate dehydrogenase (ubiquinone) iron-sulfur subunit: EUTSA_v10004747mg, EUTSA_v10005495mg, EUTSA_v10027879mg.
  D-Ribose 5-phosphate <=> 5-Phospho-alpha-D-ribose 1-diphosphate. ATP + D-Ribose 5-phosphate <=> AMP + 5-Phospho-alpha-D-ribose 1-diphosphate (R01049, EC 2.7.6.1). Catalysed by ribose-phosphate pyrophosphokinase: EUTSA_v10001479mg, EUTSA_v10007797mg, EUTSA_v10016745mg.
  (Glc)3 (GlcNAc)2 (Man)9 (PP-Dol)1 + Protein asparagine <=> Dolichyl diphosphate + (Glc)3 (GlcNAc)2 (Man)9 (Asn)1. Protein asparagine + G00008 <=> Dolichyl diphosphate + G00009 (R05976, EC 2.4.99.18). Catalysed by dolichyl-diphosphooligosaccharide---protein glycosyltransferase subunit 4: EUTSA_v10021844mg, EUTSA_v10021851mg; dolichyl-diphosphooligosaccharide---protein glycosyltransferase: EUTSA_v10006908mg, EUTSA_v10012742mg; dolichyl-diphosphooligosaccharide---protein glycosyltransferase subunit 1 (ribophorin I): EUTSA_v10004162mg, EUTSA_v10018293mg; dolichyl-diphosphooligosaccharide---protein glycosyltransferase subunit 2 (ribophorin II): EUTSA_v10024580mg; dolichyl-diphosphooligosaccharide---protein glycosyltransferase subunit DAD1/OST2: EUTSA_v10009144mg, EUTSA_v10017441mg; dolichyl-diphosphooligosaccharide---protein glycosyltransferase subunit DDOST/WBP1: EUTSA_v10004242mg.
  ADP + Orthophosphate <=> ATP + H2O. ATP + H2O <=> ADP + Orthophosphate (R00086, EC 3.6.1.5). Catalysed by apyrase: EUTSA_v10003943mg, EUTSA_v10007159mg, EUTSA_v10007501mg, EUTSA_v10007616mg, EUTSA_v10007743mg, EUTSA_v10009320mg; apyrase: EUTSA_v10013440mg, EUTSA_v10020649mg.
  Plastoquinol + Oxidized plastocyanin => Plastoquinone + Reduced plastocyanin. Plastoquinol + 2 Oxidized plastocyanin + 2 H+ <=> Plastoquinone + 2 Reduced plastocyanin + 4 H+ (R03817, EC 7.1.1.6). Catalysed by cytochrome b6-f complex iron-sulfur subunit: EUTSA_v10028941mg.
  Plastoquinone + H2O => Plastoquinol + Oxygen. 2 H2O + 2 Plastoquinone + 4 hn <=> Oxygen + 2 Plastoquinol (R09503, EC 1.10.3.9). Catalysed by photosystem II P680 reaction center D1 protein: psbA (ASK66_gp087), EUTSA_v10001821mg, EUTSA_v10012367mg, EUTSA_v10028093mg; photosystem II P680 reaction center D2 protein: psbD (ASK66_gp072).
  Reduced plastocyanin + Oxidized ferredoxin => Oxidized plastocyanin + Reduced ferredoxin. Reduced plastocyanin + Oxidized ferredoxin + hn <=> Oxidized plastocyanin + Reduced ferredoxin (R09542, EC 1.97.1.12). Catalysed by photosystem I P700 chlorophyll a apoprotein A1: psaA (ASK66_gp067), EUTSA_v10011033mg; photosystem I P700 chlorophyll a apoprotein A2: psaB (ASK66_gp068); photosystem I iron-sulfur center: psaC (ASK66_gp014).
  D-Ribose 5-phosphate + D-Glyceraldehyde 3-phosphate + L-Glutamine <=> Pyridoxal phosphate. D-Ribose 5-phosphate + D-Glyceraldehyde 3-phosphate + L-Glutamine <=> Pyridoxal phosphate + L-Glutamate + 3 H2O + Orthophosphate (R10089, EC 4.3.3.6). Catalysed by pyridoxal 5'-phosphate synthase pdxS subunit: EUTSA_v10014179mg, EUTSA_v10017969mg, EUTSA_v10021182mg; pyridoxal 5'-phosphate synthase pdxT subunit: EUTSA_v10014160mg.
  L-Lysine <=> N6-(L-1,3-Dicarboxypropyl)-L-lysine. N6-(L-1,3-Dicarboxypropyl)-L-lysine + NADP+ + H2O <=> L-Lysine + 2-Oxoglutarate + NADPH + H+ (R00716, EC 1.5.1.8). Catalysed by alpha-aminoadipic semialdehyde synthase: EUTSA_v10024287mg.
  N6-(L-1,3-Dicarboxypropyl)-L-lysine <=> L-2-Aminoadipate 6-semialdehyde. N6-(L-1,3-Dicarboxypropyl)-L-lysine + NAD+ + H2O <=> L-Glutamate + L-2-Aminoadipate 6-semialdehyde + NADH + H+ (R02313, EC 1.5.1.9). Catalysed by alpha-aminoadipic semialdehyde synthase: EUTSA_v10024287mg.
  L-2-Aminoadipate 6-semialdehyde <=> L-2-Aminoadipate. L-2-Aminoadipate 6-semialdehyde + NAD+ + H2O <=> L-2-Aminoadipate + NADH + H+ (R03102, EC 1.2.1.31). Catalysed by aldehyde dehydrogenase family 7 member A1: EUTSA_v10011405mg.
  L-2-Aminoadipate 6-semialdehyde <=> L-2-Aminoadipate. L-2-Aminoadipate 6-semialdehyde + NADP+ + H2O <=> L-2-Aminoadipate + NADPH + H+ (R03103, EC 1.2.1.31). Catalysed by aldehyde dehydrogenase family 7 member A1: EUTSA_v10011405mg.
  2-Oxoadipate <=> Glutaryl-CoA. 2-Oxoadipate + CoA + NAD+ <=> Glutaryl-CoA + CO2 + NADH + H+ (R01933, EC 1.2.1.-). Catalysed by dihydrolipoyl dehydrogenase: EUTSA_v10011408mg, EUTSA_v10020389mg, EUTSA_v10020551mg, EUTSA_v10024608mg; 2-oxoglutarate dehydrogenase E2 component (dihydrolipoamide succinyltransferase): EUTSA_v10007517mg, EUTSA_v10013473mg, EUTSA_v10025546mg.
  Malonyl-[acyl-carrier protein] + Hexadecanoyl-[acp] <=> 3-Oxostearoyl-[acp]. Hexadecanoyl-[acp] + Malonyl-[acyl-carrier protein] <=> 3-Oxostearoyl-[acp] + Acyl-carrier protein + CO2 (R07762, EC 2.3.1.179). Catalysed by 3-oxoacyl-[acyl-carrier-protein] synthase II: EUTSA_v10000874mg, EUTSA_v10002523mg, EUTSA_v10007353mg, EUTSA_v10018368mg.
  3-Oxostearoyl-[acp] <=> (3R)-3-Hydroxyoctadecanoyl-[acyl-carrier protein]. 3-Oxostearoyl-[acp] + NADPH + H+ <=> (3R)-3-Hydroxyoctadecanoyl-[acyl-carrier protein] + NADP+ (R07763, EC 1.1.1.100). Catalysed by 3-oxoacyl-[acyl-carrier protein] reductase: EUTSA_v10008222mg, EUTSA_v10014401mg, EUTSA_v10021320mg.
  (3R)-3-Hydroxyoctadecanoyl-[acyl-carrier protein] <=> (2E)-Octadecenoyl-[acp]. (3R)-3-Hydroxyoctadecanoyl-[acyl-carrier protein] <=> (2E)-Octadecenoyl-[acp] + H2O (R07764, EC 2.3.1.-, 4.2.1.-). Catalysed by 3-hydroxyacyl-[acyl-carrier-protein] dehydratase: EUTSA_v10000316mg, EUTSA_v10014496mg.
  (2E)-Octadecenoyl-[acp] <=> Octadecanoyl-[acyl-carrier protein]. (2E)-Octadecenoyl-[acp] + NADH + H+ <=> Octadecanoyl-[acyl-carrier protein] + NAD+ (R07765, EC 1.3.1.9). Catalysed by enoyl-[acyl-carrier protein] reductase I: EUTSA_v10002561mg.
  Octadecanoyl-[acyl-carrier protein] <=> Octadecanoic acid. Octadecanoyl-[acyl-carrier protein] + H2O <=> Acyl-carrier protein + Octadecanoic acid (R08163, EC 3.1.2.14). Catalysed by fatty acyl-ACP thioesterase A: EUTSA_v10002587mg.
  Octanoyl-[acp] <=> Octanoic acid. Octanoyl-[acp] + H2O <=> Acyl-carrier protein + Octanoic acid (R08157, EC 3.1.2.21). Catalysed by fatty acyl-ACP thioesterase B: EUTSA_v10007761mg.
  Decanoyl-[acp] <=> Decanoic acid. Decanoyl-[acp] + H2O <=> Acyl-carrier protein + Decanoic acid (R08158, EC 3.1.2.21). Catalysed by fatty acyl-ACP thioesterase B: EUTSA_v10007761mg.
  Tetradecanoyl-[acp] <=> Tetradecanoic acid. Tetradecanoyl-[acp] + H2O <=> Acyl-carrier protein + Tetradecanoic acid (R08159, EC 3.1.2.14). Catalysed by fatty acyl-ACP thioesterase B: EUTSA_v10007761mg.
  Hexadecanoyl-[acp] <=> Hexadecanoic acid. Hexadecanoyl-[acp] + H2O <=> Acyl-carrier protein + Hexadecanoic acid (R01706, EC 3.1.2.14). Catalysed by fatty acyl-ACP thioesterase B: EUTSA_v10007761mg.
  Hexadecanoic acid <=> Palmitoyl-CoA. Palmitoyl-CoA + H2O <=> CoA + Hexadecanoic acid (R01274, EC 3.1.2.2, 3.1.2.22). Catalysed by acyl-coenzyme A thioesterase 1/2/4: EUTSA_v10007689mg, EUTSA_v10029128mg; palmitoyl-protein thioesterase: EUTSA_v10000967mg, EUTSA_v10006085mg, EUTSA_v10025854mg, EUTSA_v10025863mg, EUTSA_v10026142mg.
  Palmitoyl-CoA + Retinol <=> CoA + Retinyl palmitate (R02367, EC 2.3.1.76). Catalysed by diacylglycerol O-acyltransferase 1: EUTSA_v10022645mg.
  Retinol <=> Retinal. Retinol + NAD+ <=> Retinal + NADH + H+ (R02124, EC 1.1.1.1). Catalysed by alcohol dehydrogenase: EUTSA_v10004400mg, EUTSA_v10007838mg, EUTSA_v10023526mg; S-(hydroxymethyl)glutathione dehydrogenase / alcohol dehydrogenase: EUTSA_v10003230mg, EUTSA_v10007878mg, EUTSA_v10007889mg, EUTSA_v10025421mg, EUTSA_v10028276mg.
  Links beta-Carotene and Zeaxanthin. beta-Carotene + 4 Reduced ferredoxin + 2 H+ + 2 Oxygen <=> Zeaxanthin + 4 Oxidized ferredoxin + 2 H2O (R09747, EC 1.14.15.24). Catalysed by beta-carotene 3-hydroxylase: EUTSA_v10014816mg, EUTSA_v10025794mg.
  Links Retinol and Retinyl ester. Acyl-CoA + Retinol <=> CoA + Retinyl ester (R02366, EC 2.3.1.76). Catalysed by diacylglycerol O-acyltransferase 1: EUTSA_v10022645mg.
  11-cis-Retinol <=> 11-cis-Retinyl palmitate. Palmitoyl-CoA + 11-cis-Retinol <=> CoA + 11-cis-Retinyl palmitate (R08381, EC 2.3.1.76). Catalysed by diacylglycerol O-acyltransferase 1: EUTSA_v10022645mg.
  Retinol <=> Retinal. Retinol + NADP+ <=> Retinal + NADPH + H+ (R08379, EC 1.1.1.300, 1.1.1.-). Catalysed by dehydrogenase/reductase SDR family member 4: EUTSA_v10028901mg.
  Hexadecanoic acid <=> 16-Hydroxypalmitate. Hexadecanoic acid + [Reduced NADPH---hemoprotein reductase] + Oxygen <=> 16-Hydroxypalmitate + [Oxidized NADPH---hemoprotein reductase] + H2O (R09451, EC 1.14.14.80, 1.14.-.-). Catalysed by fatty acid omega-hydroxylase: EUTSA_v10001389mg, EUTSA_v10007350mg, EUTSA_v10023410mg, EUTSA_v10028550mg; long-chain fatty acid omega-monooxygenase: EUTSA_v10018405mg.
  CoA <=> Acyl-carrier protein. CoA + Apo-[acyl-carrier protein] <=> Adenosine 3',5'-bisphosphate + Acyl-carrier protein (R01625, EC 2.7.8.-). Catalysed by 4'-phosphopantetheinyl transferase: EUTSA_v10018973mg, EUTSA_v10021266mg.
  Pantetheine 4'-phosphate <=> Dephospho-CoA. Dephospho-CoA + H2O <=> Pantetheine 4'-phosphate + AMP (R03036, EC 3.6.1.9). Catalysed by ectonucleotide pyrophosphatase/phosphodiesterase family member 1/3: EUTSA_v10024984mg.
  Hexadecanoyl-[acp] <=> Hexadecenoyl-[acyl-carrier protein]. Hexadecanoyl-[acp] + 2 Reduced ferredoxin + Oxygen + 2 H+ <=> Hexadecenoyl-[acyl-carrier protein] + 2 Oxidized ferredoxin + 2 H2O (R08161, EC 1.14.19.2). Catalysed by acyl-[acyl-carrier protein] desaturase: EUTSA_v10001477mg, EUTSA_v10011783mg, EUTSA_v10012283mg, EUTSA_v10013713mg, EUTSA_v10013733mg, EUTSA_v10020875mg.
  Hexadecenoyl-[acyl-carrier protein] <=> (9Z)-Hexadecenoic acid. Hexadecenoyl-[acyl-carrier protein] + H2O <=> Acyl-carrier protein + (9Z)-Hexadecenoic acid (R08162, EC 3.1.2.14). Catalysed by fatty acyl-ACP thioesterase A: EUTSA_v10002587mg.
  Acetyl-CoA <=> Malonyl-CoA. Malonyl-CoA <=> Acetyl-CoA + CO2 (R00233, EC 4.1.1.9). Catalysed by malonyl-CoA decarboxylase: EUTSA_v10028619mg.
  Malonyl-CoA <=> Very-long-chain 3-oxoacyl-CoA. Very-long-chain acyl-CoA + Malonyl-CoA <=> Very-long-chain 3-oxoacyl-CoA + CO2 + CoA (R10825, EC 2.3.1.199). Catalysed by 3-ketoacyl-CoA synthase: EUTSA_v10001434mg, EUTSA_v10001951mg, EUTSA_v10003358mg, EUTSA_v10004159mg, EUTSA_v10007349mg, EUTSA_v10007351mg, EUTSA_v10007370mg, EUTSA_v10007453mg, EUTSA_v10009782mg, EUTSA_v10010365mg, EUTSA_v10013296mg, EUTSA_v10013468mg, EUTSA_v10016592mg, EUTSA_v10018446mg, EUTSA_v10018513mg, EUTSA_v10022654mg, EUTSA_v10022669mg, EUTSA_v10025022mg, EUTSA_v10025028mg, EUTSA_v10027533mg.
  Acetoacetyl-CoA <=> (S)-3-Hydroxybutanoyl-CoA. (S)-3-Hydroxybutanoyl-CoA + NADP+ <=> Acetoacetyl-CoA + NADPH + H+ (R01976, EC 1.1.1.157). Catalysed by 3-hydroxybutyryl-CoA dehydrogenase: EUTSA_v10021099mg.
  beta-Sitosterol <=> Stigmasterol. beta-Sitosterol + NADPH + H+ + Oxygen <=> Stigmasterol + NADP+ + 2 H2O (R07489, EC 1.14.19.41). Catalysed by sterol 22-desaturase: EUTSA_v10016547mg, EUTSA_v10016552mg.
  Episterol <=> 5,7,24(28)-Ergostatrienol. Episterol + 2 Ferrocytochrome b5 + Oxygen + 2 H+ <=> 5,7,24(28)-Ergostatrienol + 2 Ferricytochrome b5 + 2 H2O (R07505). Catalysed by Delta7-sterol 5-desaturase: EUTSA_v10011706mg, EUTSA_v10021274mg, EUTSA_v10021293mg.
  24-Methylenecholesterol <=> 24-epi-Campesterol. 24-Methylenecholesterol + NADPH + H+ <=> 24-epi-Campesterol + NADP+ (R11096, EC 1.3.1.-). Catalysed by Delta24-sterol reductase: EUTSA_v10020412mg.
  24-epi-Campesterol <=> Brassicasterol. 24-epi-Campesterol + NADPH + H+ + Oxygen <=> Brassicasterol + NADP+ + 2 H2O (R11097, EC 1.14.19.41). Catalysed by sterol 22-desaturase: EUTSA_v10016547mg, EUTSA_v10016552mg.
  Carnosine <=> beta-Alanyl-N(pi)-methyl-L-histidine. S-Adenosyl-L-methionine + Carnosine <=> S-Adenosyl-L-homocysteine + beta-Alanyl-N(pi)-methyl-L-histidine (R02144, EC 2.1.1.22). Catalysed by carnosine N-methyltransferase: EUTSA_v10017571mg.
  Methylmalonate <=> (R)-Methylmalonyl-CoA. Methylmalonate + CoA + ATP <=> (R)-Methylmalonyl-CoA + AMP + Diphosphate (R03383, EC 6.2.1.-). Catalysed by malonyl-CoA/methylmalonyl-CoA synthetase: EUTSA_v10020466mg.
  Propanoyl-CoA <=> 2-Methylacetoacetyl-CoA. Propanoyl-CoA + Acetyl-CoA <=> CoA + 2-Methylacetoacetyl-CoA (R00927, EC 2.3.1.16). Catalysed by acetyl-CoA acyltransferase 1: EUTSA_v10004174mg, EUTSA_v10016622mg.
  Propanoyl-CoA <=> Enzyme N6-(S-propyldihydrolipoyl)lysine. Propanoyl-CoA + Enzyme N6-(dihydrolipoyl)lysine <=> CoA + Enzyme N6-(S-propyldihydrolipoyl)lysine (R10998, EC 2.3.1.168). Catalysed by 2-oxoisovalerate dehydrogenase E2 component (dihydrolipoyl transacylase): EUTSA_v10020615mg.
  L-Glutamate <=> L-Glutamine. L-Glutamine + H2O <=> L-Glutamate + Ammonia (R00256, EC 6.3.5.5). Catalysed by carbamoyl-phosphate synthase large subunit: EUTSA_v10006598mg; carbamoyl-phosphate synthase small subunit: EUTSA_v10018601mg.
  2-Oxoglutaramate <=> 2-Oxoglutarate. 2-Oxoglutaramate + H2O <=> 2-Oxoglutarate + Ammonia (R00269, EC 3.5.1.3). Catalysed by omega-amidase: EUTSA_v10013923mg.
  2-Oxoglutarate <=> L-Glutamate. 2 L-Glutamate + NAD+ <=> L-Glutamine + 2-Oxoglutarate + NADH + H+ (R00093, EC 1.4.1.14). Catalysed by glutamate synthase (NADH): EUTSA_v10012414mg.
  L-Glutamate <=> (S)-1-Pyrroline-5-carboxylate. (S)-1-Pyrroline-5-carboxylate + NAD+ + 2 H2O <=> L-Glutamate + NADH + H+ (R00707, EC 1.2.1.88). Catalysed by 1-pyrroline-5-carboxylate dehydrogenase: EUTSA_v10003935mg.
  2-Oxoglutarate <=> L-Glutamate. L-Glutamate + NAD+ + H2O <=> 2-Oxoglutarate + Ammonia + NADH + H+ (R00243, EC 1.4.1.3). Catalysed by glutamate dehydrogenase (NAD(P)+): EUTSA_v10013679mg, EUTSA_v10013680mg, EUTSA_v10020857mg.
  Glyoxylate <=> Glycolate. Glycolate + NADP+ <=> Glyoxylate + NADPH + H+ (R00465, EC 1.1.1.79). Catalysed by glyoxylate/hydroxypyruvate reductase: EUTSA_v10008209mg, EUTSA_v10018906mg; glyoxylate/succinic semialdehyde reductase: EUTSA_v10002631mg, EUTSA_v10008217mg.
  (4R)-4-Hydroxy-2-oxoglutarate <=> L-erythro-4-Hydroxyglutamate. L-erythro-4-Hydroxyglutamate + 2-Oxoglutarate <=> (4R)-4-Hydroxy-2-oxoglutarate + L-Glutamate (R05052, EC 2.6.1.1). Catalysed by aspartate aminotransferase, chloroplastic: EUTSA_v10025142mg; aspartate aminotransferase, cytoplasmic: EUTSA_v10013515mg, EUTSA_v10013703mg, EUTSA_v10015824mg, EUTSA_v10023500mg; aspartate aminotransferase, mitochondrial: EUTSA_v10016690mg, EUTSA_v10016781mg, EUTSA_v10016910mg, EUTSA_v100176310m, EUTSA_v10017723mg, EUTSA_v10017805mg.
  L-erythro-4-Hydroxyglutamate <=> L-1-Pyrroline-3-hydroxy-5-carboxylate. L-1-Pyrroline-3-hydroxy-5-carboxylate + NAD+ + 2 H2O <=> L-erythro-4-Hydroxyglutamate + NADH + H+ (R04444, EC 1.2.1.88). Catalysed by 1-pyrroline-5-carboxylate dehydrogenase: EUTSA_v10003935mg.
  L-erythro-4-Hydroxyglutamate <=> L-1-Pyrroline-3-hydroxy-5-carboxylate. L-1-Pyrroline-3-hydroxy-5-carboxylate + NADP+ + 2 H2O <=> L-erythro-4-Hydroxyglutamate + NADPH + H+ (R04445, EC 1.2.1.88). Catalysed by 1-pyrroline-5-carboxylate dehydrogenase: EUTSA_v10003935mg.
  L-erythro-4-Hydroxyglutamate <=> L-4-Hydroxyglutamate semialdehyde. L-erythro-4-Hydroxyglutamate + NADH + H+ <=> L-4-Hydroxyglutamate semialdehyde + NAD+ + H2O (R05051, EC 1.2.1.88). Catalysed by 1-pyrroline-5-carboxylate dehydrogenase: EUTSA_v10003935mg.
  L-Serine + Glyoxylate <=> Glycine + Hydroxypyruvate. L-Serine + Pyruvate <=> Hydroxypyruvate + L-Alanine (R00585, EC 2.6.1.51). Catalysed by alanine-glyoxylate transaminase / serine-glyoxylate transaminase / serine-pyruvate transaminase: EUTSA_v10022711mg.
  Pyridoxine <=> Pyridoxine phosphate. ATP + Pyridoxine <=> ADP + Pyridoxine phosphate (R01909, EC 2.7.1.35). Catalysed by pyridoxine kinase: EUTSA_v10027854mg.
  Pyridoxine <=> Pyridoxine phosphate. Pyridoxine + Orthophosphate <=> Pyridoxine phosphate + H2O (R01911, EC 3.1.3.74). Catalysed by pyridoxal phosphate phosphatase PHOSPHO2: EUTSA_v10008386mg, EUTSA_v10018928mg, EUTSA_v10026105mg.
  Glycine <=> L-Threonine. L-Threonine <=> Glycine + Acetaldehyde (R00751, EC 4.1.2.48). Catalysed by threonine aldolase: EUTSA_v10008026mg, EUTSA_v10021036mg.
  alpha-Aminopropiononitrile <=> Alanine. alpha-Aminopropiononitrile + 2 H2O <=> Alanine + Ammonia (R03542, EC 3.5.5.1). Catalysed by nitrilase: EUTSA_v10010499mg, EUTSA_v10010504mg, EUTSA_v10023557mg.
  gamma-Amino-gamma-cyanobutanoate <=> Glutamate. gamma-Amino-gamma-cyanobutanoate + 2 H2O <=> Glutamate + Ammonia (R01887, EC 3.5.5.1). Catalysed by nitrilase: EUTSA_v10010499mg, EUTSA_v10010504mg, EUTSA_v10023557mg.
  Hydrogen cyanide + L-Cysteine <=> 3-Cyano-L-alanine. L-Cysteine + Hydrogen cyanide <=> Hydrogen sulfide + 3-Cyano-L-alanine (R03524, EC 4.4.1.9). Catalysed by L-3-cyanoalanine synthase/ cysteine synthase: EUTSA_v10006044mg.
  3-Cyano-L-alanine <=> L-Aspartate. 3-Cyano-L-alanine + 2 H2O <=> L-Aspartate + Ammonia (R00486, EC 3.5.5.4). Catalysed by beta-cyano-L-alanine hydratase/nitrilase: EUTSA_v10013949mg.
  Acetate <=> Acetyl adenylate. ATP + Acetate <=> Diphosphate + Acetyl adenylate (R00316, EC 6.2.1.1). Catalysed by acetyl-CoA synthetase: EUTSA_v10027656mg; acetate/butyrate---CoA ligase: EUTSA_v10020385mg.
  Acetyl adenylate <=> Acetyl-CoA. Acetyl adenylate + CoA <=> AMP + Acetyl-CoA (R00236, EC 6.2.1.1). Catalysed by acetyl-CoA synthetase: EUTSA_v10027656mg; acetate/butyrate---CoA ligase: EUTSA_v10020385mg.
  Acetaldehyde <=> Acetate. Acetaldehyde + NAD+ + H2O <=> Acetate + NADH + H+ (R00710, EC 1.2.1.3). Catalysed by aldehyde dehydrogenase (NAD+): EUTSA_v10007303mg, EUTSA_v10010271mg, EUTSA_v10011438mg, EUTSA_v10020345mg, EUTSA_v10022980mg, EUTSA_v10024844mg, EUTSA_v10025045mg; aldehyde dehydrogenase family 7 member A1: EUTSA_v10011405mg.
  (R)-Lactate <=> Methylglyoxal. (R)-Lactate <=> Methylglyoxal + H2O (R09796, EC 4.2.1.130). Catalysed by D-lactate dehydratase: EUTSA_v10010428mg, EUTSA_v10016752mg, EUTSA_v10021062mg.
  Pyruvate <=> (R)-Lactate. (R)-Lactate + 2 Ferricytochrome c <=> Pyruvate + 2 Ferrocytochrome c + 2 H+ (R00197, EC 1.1.2.4). Catalysed by D-lactate dehydrogenase (cytochrome): EUTSA_v10013121mg.
  Acetyl phosphate <=> Acetate. Acetyl phosphate + H2O <=> Acetate + Orthophosphate (R00317, EC 3.6.1.7). Catalysed by acylphosphatase: EUTSA_v10003274mg, EUTSA_v10014711mg, EUTSA_v10029095mg.
  Pyruvate <=> Acetyl-CoA. Pyruvate + CoA + NAD+ <=> Acetyl-CoA + CO2 + NADH + H+ (R00209, EC 1.2.1.104). Catalysed by pyruvate dehydrogenase E1 component subunit alpha: EUTSA_v10007695mg, EUTSA_v10007846mg, EUTSA_v10018680mg, EUTSA_v10023514mg; pyruvate dehydrogenase E1 component subunit beta: EUTSA_v10007796mg, EUTSA_v10013888mg, EUTSA_v10016731mg; dihydrolipoyl dehydrogenase: EUTSA_v10011408mg, EUTSA_v10020389mg, EUTSA_v10020551mg, EUTSA_v10024608mg; pyruvate dehydrogenase E2 component (dihydrolipoyllysine-residue acetyltransferase): EUTSA_v10004077mg, EUTSA_v10007561mg, EUTSA_v10010192mg, EUTSA_v10011375mg, EUTSA_v10020481mg.
  Pyruvate <=> (S)-Lactate. (S)-Lactate + NAD+ <=> Pyruvate + NADH + H+ (R00703, EC 1.1.1.27). Catalysed by L-lactate dehydrogenase: EUTSA_v10025435mg, EUTSA_v10025596mg.
  Pyruvate <=> L-Cysteine. L-Cysteine + H2O <=> Hydrogen sulfide + Pyruvate + Ammonia (R00782, EC 4.4.1.13, 4.4.1.28). Catalysed by cysteine-S-conjugate beta-lyase: EUTSA_v10005955mg; L-cysteine desulfhydrase: EUTSA_v10004144mg, EUTSA_v10005965mg.
  L-Cystine <=> Thiocysteine. L-Cystine + H2O <=> Pyruvate + Ammonia + Thiocysteine (R02408, EC 4.4.1.13, 4.4.1.35). Catalysed by cysteine-S-conjugate beta-lyase: EUTSA_v10005955mg; L-cystine beta-lyase: EUTSA_v10025296mg.
  L-Cysteate <=> 3-Sulfopyruvate. L-Cysteate + 2-Oxoglutarate <=> 3-Sulfopyruvate + L-Glutamate (R02433, EC 2.6.1.1). Catalysed by aspartate aminotransferase, chloroplastic: EUTSA_v10025142mg; aspartate aminotransferase, cytoplasmic: EUTSA_v10013515mg, EUTSA_v10013703mg, EUTSA_v10015824mg, EUTSA_v10023500mg; aspartate aminotransferase, mitochondrial: EUTSA_v10016690mg, EUTSA_v10016781mg, EUTSA_v10016910mg, EUTSA_v100176310m, EUTSA_v10017723mg, EUTSA_v10017805mg.
  Pyruvate <=> Mercaptopyruvate. Mercaptopyruvate + Thioredoxin <=> Hydrogen sulfide + Pyruvate + Thioredoxin disulfide (R03105, EC 2.8.1.2). Catalysed by thiosulfate/3-mercaptopyruvate sulfurtransferase: EUTSA_v10007910mg, EUTSA_v10018699mg.
  D-Cysteine <=> Pyruvate. D-Cysteine + H2O <=> Hydrogen sulfide + Ammonia + Pyruvate (R01874, EC 4.4.1.15). Catalysed by D-cysteine desulfhydrase: EUTSA_v10004274mg, EUTSA_v10011539mg.
  3-Sulfinylpyruvate <=> 3-Sulfino-L-alanine. 3-Sulfino-L-alanine + 2-Oxoglutarate <=> 3-Sulfinylpyruvate + L-Glutamate (R02619, EC 2.6.1.1). Catalysed by aspartate aminotransferase, chloroplastic: EUTSA_v10025142mg; aspartate aminotransferase, cytoplasmic: EUTSA_v10013515mg, EUTSA_v10013703mg, EUTSA_v10015824mg, EUTSA_v10023500mg; aspartate aminotransferase, mitochondrial: EUTSA_v10016690mg, EUTSA_v10016781mg, EUTSA_v10016910mg, EUTSA_v100176310m, EUTSA_v10017723mg, EUTSA_v10017805mg.
  L-Cysteine + [Enzyme]-cysteine <=> [Enzyme]-S-sulfanylcysteine. [Enzyme]-cysteine + L-Cysteine <=> [Enzyme]-S-sulfanylcysteine + L-Alanine (R07460, EC 2.8.1.7). Catalysed by cysteine desulfurase: EUTSA_v10004176mg.
  3-Sulfino-L-alanine <=> Hypotaurine. 3-Sulfino-L-alanine <=> Hypotaurine + CO2 (R02466, EC 4.1.1.15). Catalysed by glutamate decarboxylase: EUTSA_v10002298mg, EUTSA_v10004080mg, EUTSA_v10013317mg, EUTSA_v10013336mg, EUTSA_v10019820mg, EUTSA_v10020596mg.
  Taurine <=> L-Cysteate. L-Cysteate <=> Taurine + CO2 (R01682, EC 4.1.1.15). Catalysed by glutamate decarboxylase: EUTSA_v10002298mg, EUTSA_v10004080mg, EUTSA_v10013317mg, EUTSA_v10013336mg, EUTSA_v10019820mg, EUTSA_v10020596mg.
  Hypotaurine <=> Taurine. Hypotaurine + NADPH + H+ + Oxygen <=> Taurine + NADP+ + H2O (R12959, EC 1.8.1.-). Catalysed by dimethylaniline monooxygenase (N-oxide forming) / hypotaurine monooxygenase: EUTSA_v10007357mg.
